Cardiolipin Biosynthesis CL(10:0/10:0/a-13:0/23:0) (SMP0175594, PW177286)

Organism: Homo sapiens
Category: Metabolic

Description:
Cardiolipin (CL) is an important component of the inner mitochondrial membrane where it constitutes about 20% of the total lipid composition. It is essential for the optimal function of numerous enzymes that are involved in mitochondrial energy metabolism (Wikipedia). Cardiolipin biosynthesis occurs mainly in the mitochondria, but there also exists an alternative synthesis route for CDP-diacylglycerol that takes place in the endoplasmic reticulum. This second route may supplement this pathway. All membrane-localized enzymes are coloured dark green in the image. First, dihydroxyacetone phosphate (or glycerone phosphate) from glycolysis is used by the cytosolic enzyme glycerol-3-phosphate dehydrogenase [NAD(+)] to synthesize sn-glycerol 3-phosphate. Second, the mitochondrial outer membrane enzyme glycerol-3-phosphate acyltransferase esterifies an acyl-group to the sn-1 position of sn-glycerol 3-phosphate to form 1-acyl-sn-glycerol 3-phosphate (lysophosphatidic acid or LPA). Third, the enzyme 1-acyl-sn-glycerol-3-phosphate acyltransferase converts LPA into phosphatidic acid (PA or 1,2-diacyl-sn-glycerol 3-phosphate) by esterifying an acyl-group to the sn-2 position of the glycerol backbone. PA is then transferred to the inner mitochondrial membrane to continue cardiolipin synthesis. Fourth, magnesium-dependent phosphatidate cytidylyltransferase catalyzes the conversion of PA into CDP-diacylglycerol. Fifth, CDP-diacylglycerol--glycerol-3-phosphate 3-phosphatidyltransferase synthesizes phosphatidylglycerophosphate (PGP). Sixth, phosphatidylglycerophosphatase and protein-tyrosine phosphatase dephosphorylates PGP to form phosphatidylglycerol (PG). Last, cardiolipin synthase catalyzes the synthesis of cardiolipin by transferring a phosphatidyl group from a second CDP-diacylglycerol to PG. It requires a divalent metal cation cofactor.

Reactions among these elements:
1. Dihydroxyacetone phosphate + NADH => Glycerol 3-phosphate + NAD; catalysed by Glycerol-3-phosphate dehydrogenase [NAD(+)], cytoplasmic (GPD1)
2. Decanoyl-CoA + Glycerol 3-phosphate => Coenzyme A + LysoPA(10:0/0:0); catalysed by Glycerol-3-phosphate acyltransferase (GPAM), glycerol-3-phosphate acyltransferase
3. LysoPA(10:0/0:0) + Decanoyl-CoA => Coenzyme A + PA(10:0/10:0); catalysed by 1-Acyl-sn-glycerol-3-phosphate acyltransferase epsilon

Proteins:
Glycerol-3-phosphate dehydrogenase [NAD(+)], cytoplasmic (GPD1, P21695); 1-Acyl-sn-glycerol-3-phosphate acyltransferase epsilon (AGPAT5, Q9NUQ2); Phosphatidate cytidylyltransferase 2 (CDS2, O95674); CDP-diacylglycerol--glycerol-3-phosphate 3-phosphatidyltransferase, mitochondrial (PGS1, Q32NB8); Phosphatidylglycerophosphatase and protein-tyrosine phosphatase 1 (PTPMT1, Q8WUK0); Cardiolipin synthase (CRLS1, Q9UJA2); Glycerol-3-phosphate acyltransferase

Genes in the diagram:
GPAM

Metabolites:
CDP-DG(10:0/10:0); Coenzyme A; Cytidine monophosphate; Cytidine triphosphate; Decanoyl-CoA; Dihydroxyacetone phosphate; Glycerol 3-phosphate; Hydrogen Ion; LysoPA(10:0/0:0); NAD; NADH; PA(10:0/10:0); PG(16:0/16:0); PGP(10:0/10:0); Phosphate; Pyrophosphate; Water

References:
PMID 16678169, PMID 21173190, PMID 22409430, PMID 18238778, PMID 16460752, PMID 24549054, PMID 7772607, PMID 14702039, PMID 17974005